A KEGG organism pathway
Organism: Patiriisocius sp. Uisw_017 (Prokaryotes > Bacteria > Bacteroidota > Patiriisocius)
Derived from the reference map by orthology, which does not show that the pathway is active here.
Only part of this genome's gene assignments is listed here.

[Reactions]
  L-Aspartate => 4-Phospho-L-aspartate. ATP + L-Aspartate <=> ADP + 4-Phospho-L-aspartate (R00480, EC 2.7.2.4). Catalysed by bifunctional aspartokinase / homoserine dehydrogenase 1: thrA (ABXT67_08955).
  (2S,4S)-4-Hydroxy-2,3,4,5-tetrahydrodipicolinate => 2,3,4,5-Tetrahydrodipicolinate. 2,3,4,5-Tetrahydrodipicolinate + NAD+ + H2O <=> (2S,4S)-4-Hydroxy-2,3,4,5-tetrahydrodipicolinate + NADH + H+ (R04198, EC 1.17.1.8). Catalysed by 4-hydroxy-tetrahydrodipicolinate reductase: dapB (ABXT67_16310).
  (2S,4S)-4-Hydroxy-2,3,4,5-tetrahydrodipicolinate => 2,3,4,5-Tetrahydrodipicolinate. 2,3,4,5-Tetrahydrodipicolinate + NADP+ + H2O <=> (2S,4S)-4-Hydroxy-2,3,4,5-tetrahydrodipicolinate + NADPH + H+ (R04199, EC 1.17.1.8). Catalysed by 4-hydroxy-tetrahydrodipicolinate reductase: dapB.

Name of this pathway: Monobactam biosynthesis - Patiriisocius sp. Uisw_017
KEGG pathway pati00261
Class: Metabolism > Biosynthesis of other secondary metabolites
